One subsystem of SRR9219875.asm1 (Gibbons-Lab/2021_microbiome_course_data), a genome-scale metabolic model of an organism or community that the file does not name: 3 reactions and 5 genes.
The model file names no subsystems; reactions are grouped by the subsystem or pathway that their identifiers have in BiGG, VMH, KEGG or MetaCyc, so a group may be only a fragment of its pathway.

1. Enoyl CoA hydratase  bacterial, EC 4.2.1.17
   2-Methylprop-2-enoyl-CoA + H2O + H+ <-> S 3 Hydroxyisobutyryl CoA C25H38N7O18P3S  (cytosol)
   Rhea 31175, 31176; KEGG R04224; MetaNetX MNXR138263

2. 3 hydroxyacyl CoA dehydrogenase
   3-Hydroxy-2-methylpropanoate + NAD+ -> H+ + S Methylmalonate semialdehyde + NADH  (cytosol)
   MetaNetX MNXR100553

3. B-ketoacyl synthetase (n-C14:0), EC 2.3.1.41
   Acetyl-CoA + 17 H+ + 6 Malonyl CoA + 12 NADPH -> 6 CO2 + 7 CoA + 5 H2O + 12 NADP+ + Tetradecanoate (n-C14:0)  (cytosol)
   Genes: (k141_19_28 and k141_19_29 and k141_19_30 and k141_19_33) or (k141_19_26 and k141_19_28 and k141_19_29 and k141_19_30 and k141_19_33)
   MetaNetX MNXR100917

Genes: k141_19_28, k141_19_29, k141_19_30, k141_19_33, k141_19_26

Subsystem: Lipids